Lactobacillus manihotivorans DSM 13343 = JCM 12514 (Tjmoutinho/Lactobacillus): Peptidoglycan biosynthesis
Organism: Lacticaseibacillus manihotivorans DSM 13343 = JCM 12514
7 reactions and 7 genes.
The model file names no subsystems; reactions are grouped by the subsystem or pathway that their identifiers have in BiGG, VMH, KEGG or MetaCyc, so a group may be only a fragment of its pathway.

- ATP + L-Lysine + UDP-N-acetylmuramoyl-L-alanyl-D-glutamate ⇌ ADP + Phosphate + H+ + UDP-N-acetylmuramoyl-L-alanyl-D-glutamyl-L-lysine in the cytosol. UDP-N-acetylmuramoyl-L-alanyl-D-glutamate:L-lysine gamma-ligase (ADP-forming) (EC 6.3.2.7), encoded by 1423769_._3_._peg_._1956.
- H2O + Bactoprenyl diphosphate → Phosphate + 2 H+ + Undecaprenylphosphate in the cytosol. Undecaprenyl-diphosphate phosphohydrolase (EC 3.6.1.27), encoded by 1423769_._3_._peg_._1126.
- Undecaprenylphosphate + UDPMurAc(oyl-L-Ala-D-gamma-Glu-L-Lys-D-Ala-D-Ala) ⇌ UMP + MurAc(oyl-L-Ala-D-gamma-Glu-L-Lys-D-Ala-D-Ala)-diphospho- undecaprenol in the cytosol. UDPMurAc(oyl-L-Ala-D-gamma-Glu-L-Lys-D-Ala-D-Ala):undecaprenyl-phosphate phospho-N-acetylmuramoyl-pentapeptide-transferase (EC 2.7.8.13), encoded by 1423769_._3_._peg_._1560.
- Undecaprenylphosphate + UDP-N-acetylmuramoyl-L-alanyl-D-glutamyl-6-carboxy-L-lysyl-D-alanyl- D-alanine ⇌ UMP + Undecaprenyl-diphospho-N-acetylmuramoyl-L-alanyl-D-glutamyl-meso-2-6-diaminopimeloyl-D-alanyl-D-alanine in the cytosol. UDP-N-acetylmuramoyl-L-alanyl-gamma-D-glutamyl-meso-2,6-diaminopimeloyl-D-alanyl-D-alanine:undecaprenyl-phosphate phospho-N-acetylmuramoyl-pentapeptide-transferase (EC 2.7.8.13), encoded by 1423769_._3_._peg_._1560.
- UDP-N-acetylglucosamine + Undecaprenyl-diphospho-N-acetylmuramoyl-L-alanyl-D-glutamyl-meso-2-6-diaminopimeloyl-D-alanyl-D-alanine ⇌ UDP + Undecaprenyl-diphospho-N-acetylmuramoyl--N-acetylglucosamine-L-ala-D-glu-meso-2-6-diaminopimeloyl-D-ala-D-ala in the cytosol. UDP-N-acetyl-D-glucosamine:undecaprenyl-diphospho-N-acetylmuramoyl-L-alanyl-gamma-D-glutamyl-meso-2,6-diaminopimeloyl-D-alanyl-D-alanine 4-beta-N-acetylglucosaminlytransferase (EC 2.4.1.227), encoded by 1423769_._3_._peg_._1562 or 1423769_._3_._peg_._1563.
- UDP-N-acetylglucosamine + MurAc(oyl-L-Ala-D-gamma-Glu-L-Lys-D-Ala-D-Ala)-diphospho- undecaprenol ⇌ UDP + Undecaprenyl-diphospho-N-acetylmuramoyl-(N-acetylglucosamine)-L-alanyl-gamma-D-glutamyl-L-lysyl-D-alanyl-D-alanine in the cytosol. UDP-N-acetyl-D-glucosamine:N-acetyl-alpha-D-muramyl(oyl-L-Ala-gamma-D-Glu-L-Lys-D-Ala-D-Ala)-diphosphoundecaprenol 4-beta-N-acetylglucosaminlytransferase (EC 2.4.1.227), encoded by 1423769_._3_._peg_._1562 or 1423769_._3_._peg_._1563.
- ATP + NH3 + Undecaprenyl-diphospho-N-acetylmuramoyl-(N-acetylglucosamine)-L-alanyl-gamma-D-glutamyl-L-lysyl-D-alanyl-D-alanine → ADP + Phosphate + H+ + Undecaprenyl-diphospho-N-acetylmuramoyl-(N-acetylglucosamine)-L-alanyl-D-isoglutaminyl-L-lysyl-D-alanyl-D-alanine in the cytosol. Undecaprenyl-diphospho-N-acetylmuramoyl-(N-acetylglucosamine)-L-alanyl-gamma-D-glutamyl-L-lysyl-D-alanyl-D-alanine:ammonia ligase (ADP-forming) (EC 6.3.5.-), encoded by 1423769_._3_._peg_._108 or 1423769_._3_._peg_._109.